C3R12 (sirno/niche_expansion_data): Membrane Lipid Metabolism
Organism: an organism or community that the file does not name
63 reactions and 30 genes.
The model file names no subsystems; reactions are grouped by the subsystem or pathway that their identifiers have in BiGG, VMH, KEGG or MetaCyc, so a group may be only a fragment of its pathway.

1. Acyl-CoA dehydrogenase (butanoyl-CoA), EC 1.3.99.3
   Butanoyl-CoA + Flavin adenine dinucleotide oxidized ⇌ Crotonoyl-CoA + Flavin adenine dinucleotide reduced  (cytosol)
   Genes: SEED_fig_6666666_304729_peg_1870 or SEED_fig_6666666_304729_peg_2489 or SEED_fig_6666666_304729_peg_3654

2. 3-hydroxyacyl-CoA dehydratase (3-hydroxybutanoyl-CoA), EC 4.2.1.55
   (S)-3-Hydroxybutanoyl-CoA ⇌ Crotonoyl-CoA + H2O  (cytosol)
   Genes: SEED_fig_6666666_304729_peg_1601 or SEED_fig_6666666_304729_peg_2706

3. Acyl-CoA dehydrogenase (hexanoyl-CoA), EC 1.3.99.3
   Flavin adenine dinucleotide oxidized + Hexanoyl-CoA (n-C6:0CoA) ⇌ Flavin adenine dinucleotide reduced + Trans-Hex-2-enoyl-CoA  (cytosol)
   Genes: SEED_fig_6666666_304729_peg_1870 or SEED_fig_6666666_304729_peg_2489 or SEED_fig_6666666_304729_peg_3654

4. 3-hydroxyacyl-CoA dehydratase (3-hydroxyhexanoyl-CoA), EC 4.2.1.74
   (S)-3-Hydroxyhexanoyl-CoA ⇌ H2O + Trans-Hex-2-enoyl-CoA  (cytosol)
   Genes: SEED_fig_6666666_304729_peg_1601 or SEED_fig_6666666_304729_peg_2706

5. Acyl-CoA dehydrogenase (octanoyl-CoA), EC 1.3.99.3
   Flavin adenine dinucleotide oxidized + Octanoyl-CoA (n-C8:0CoA) ⇌ Flavin adenine dinucleotide reduced + Trans-Oct-2-enoyl-CoA  (cytosol)
   Genes: SEED_fig_6666666_304729_peg_1870 or SEED_fig_6666666_304729_peg_3654

6. 3-hydroxyacyl-CoA dehydratase (3-hydroxyoctanoyl-CoA), EC 4.2.1.74
   (S)-3-Hydroxyoctanoyl-CoA ⇌ H2O + Trans-Oct-2-enoyl-CoA  (cytosol)
   Genes: SEED_fig_6666666_304729_peg_1601 or SEED_fig_6666666_304729_peg_2706

7. Acyl-CoA dehydrogenase (dodecanoyl-CoA), EC 1.3.99.3
   Dodecanoyl-CoA (n-C12:0CoA) + Flavin adenine dinucleotide oxidized → Trans-Dodec-2-enoyl-CoA + Flavin adenine dinucleotide reduced  (cytosol)
   Genes: SEED_fig_6666666_304729_peg_1870 or SEED_fig_6666666_304729_peg_3654

8. 3-hydroxyacyl-CoA dehydratase (3-hydroxydodecanoyl-CoA), EC 4.2.1.74
   (S)-3-Hydroxydodecanoyl-CoA ⇌ Trans-Dodec-2-enoyl-CoA + H2O  (cytosol)
   Genes: SEED_fig_6666666_304729_peg_1601 or SEED_fig_6666666_304729_peg_2706

9. Acyl-CoA dehydrogenase (tetradecanoyl-CoA), EC 1.3.99.3
   Flavin adenine dinucleotide oxidized + Tetradecanoyl-CoA (n-C14:0CoA) ⇌ Flavin adenine dinucleotide reduced + Trans-Tetradec-2-enoyl-CoA  (cytosol)
   Genes: SEED_fig_6666666_304729_peg_1870 or SEED_fig_6666666_304729_peg_3654

10. 3-cis-2-trans-enoyl-CoA isomerase, EC 5.3.3.8
   Tetradecenoyl-CoA (n-C14:1CoA) ⇌ Trans-Tetradec-2-enoyl-CoA  (cytosol)
   Genes: SEED_fig_6666666_304729_peg_1601 or SEED_fig_6666666_304729_peg_2301

11. 3-hydroxyacyl-CoA dehydratase (3-hydroxytetradecanoyl-CoA), EC 4.2.1.74
   (S)-3-Hydroxytetradecanoyl-CoA ⇌ H2O + Trans-Tetradec-2-enoyl-CoA  (cytosol)
   Genes: SEED_fig_6666666_304729_peg_1601 or SEED_fig_6666666_304729_peg_2706

12. Acyl-CoA dehydrogenase (octadecanoyl-CoA)
   Flavin adenine dinucleotide oxidized + Stearoyl-CoA (n-C18:0CoA) ⇌ Flavin adenine dinucleotide reduced + Trans-Octadec-2-enoyl-CoA  (cytosol)
   Genes: SEED_fig_6666666_304729_peg_3654

13. 3-cis-2-trans-enoyl-CoA isomerase, EC 5.3.3.8
   Octadecenoyl-CoA (n-C18:1CoA) ⇌ Trans-Octadec-2-enoyl-CoA  (cytosol)
   Genes: SEED_fig_6666666_304729_peg_1601 or SEED_fig_6666666_304729_peg_2301

14. 3-hydroxyacyl-CoA dehydratase (3-hydroxyoctadecanoyl-CoA), EC 4.2.1.134
   (S)-3-Hydroxyoctadecanoyl-CoA ⇌ H2O + Trans-Octadec-2-enoyl-CoA  (cytosol)
   Genes: SEED_fig_6666666_304729_peg_1601 or SEED_fig_6666666_304729_peg_2706

15. 3-cis-2-trans-enoyl-CoA isomerase, EC 5.3.3.8
   Hexadecenoyl-CoA (n-C16:1CoA) ⇌ Trans-Hexadec-2-enoyl-CoA  (cytosol)
   Genes: SEED_fig_6666666_304729_peg_1601 or SEED_fig_6666666_304729_peg_2301

16. Acyl-CoA dehydrogenase (hexadecanoyl-CoA), EC 1.3.99.3
   Flavin adenine dinucleotide oxidized + Palmitoyl-CoA (n-C16:0CoA) ⇌ Flavin adenine dinucleotide reduced + Trans-Hexadec-2-enoyl-CoA  (cytosol)
   Genes: SEED_fig_6666666_304729_peg_1870 or SEED_fig_6666666_304729_peg_3654

17. 3-hydroxyacyl-CoA dehydratase (3-hydroxyhexadecanoyl-CoA), EC 4.2.1.74
   (S)-3-Hydroxyhexadecanoyl-CoA ⇌ H2O + Trans-Hexadec-2-enoyl-CoA  (cytosol)
   Genes: SEED_fig_6666666_304729_peg_1601 or SEED_fig_6666666_304729_peg_2706

18. Acetyl-CoA C-acetyltransferase, EC 2.3.1.9
   2 Acetyl-CoA ⇌ Acetoacetyl-CoA + Coenzyme A  (cytosol)
   Genes: SEED_fig_6666666_304729_peg_1600 or SEED_fig_6666666_304729_peg_2705

19. 3-hydroxyacyl-CoA dehydrogenase (acetoacetyl-CoA), EC 1.1.1.35
   Acetoacetyl-CoA + H+ + Nicotinamide adenine dinucleotide - reduced ⇌ (S)-3-Hydroxybutanoyl-CoA + Nicotinamide adenine dinucleotide  (cytosol)
   Genes: SEED_fig_6666666_304729_peg_1601 or SEED_fig_6666666_304729_peg_2706

20. 3-hydroxyacyl-CoA dehydrogenase (acetoacetyl-CoA), EC 1.1.1.35
   (S)-3-Hydroxybutanoyl-CoA + Nicotinamide adenine dinucleotide → Acetoacetyl-CoA + H+ + Nicotinamide adenine dinucleotide - reduced  (cytosol)
   Genes: SEED_fig_6666666_304729_peg_1601 or SEED_fig_6666666_304729_peg_2301 or SEED_fig_6666666_304729_peg_2706

21. 3-ketoacyl-CoA thiolase, EC 2.3.1.9
   Acetoacetyl-CoA + Coenzyme A → 2 Acetyl-CoA  (cytosol)
   Genes: SEED_fig_6666666_304729_peg_1600 or SEED_fig_6666666_304729_peg_2488 or SEED_fig_6666666_304729_peg_2705

22. Acetyl-CoA C-acyltransferase (butanoyl-CoA) (r), EC 2.3.1.9
   Acetyl-CoA + Butanoyl-CoA ⇌ 3-Oxohexanoyl-CoA + Coenzyme A  (cytosol)
   Genes: SEED_fig_6666666_304729_peg_1600 or SEED_fig_6666666_304729_peg_2705

23. 3-hydroxyacyl-CoA dehydrogenase (3-oxohexanoyl-CoA), EC 1.1.1.35
   3-Oxohexanoyl-CoA + H+ + Nicotinamide adenine dinucleotide - reduced ⇌ (S)-3-Hydroxyhexanoyl-CoA + Nicotinamide adenine dinucleotide  (cytosol)
   Genes: SEED_fig_6666666_304729_peg_1601 or SEED_fig_6666666_304729_peg_2706

24. 3-hydroxyacyl-CoA dehydrogenase (3-oxohexanoyl-CoA), EC 1.1.1.35
   (S)-3-Hydroxyhexanoyl-CoA + Nicotinamide adenine dinucleotide → 3-Oxohexanoyl-CoA + H+ + Nicotinamide adenine dinucleotide - reduced  (cytosol)
   Genes: SEED_fig_6666666_304729_peg_1601 or SEED_fig_6666666_304729_peg_2301 or SEED_fig_6666666_304729_peg_2706

25. Acetyl-CoA C-acyltransferase (hexanoyl-CoA) (r), EC 2.3.1.9
   Acetyl-CoA + Hexanoyl-CoA (n-C6:0CoA) ⇌ 3-Oxooctanoyl-CoA + Coenzyme A  (cytosol)
   Genes: SEED_fig_6666666_304729_peg_1600 or SEED_fig_6666666_304729_peg_2705

26. 3-hydroxyacyl-CoA dehydrogenase (3-oxooctanoyl-CoA), EC 1.1.1.35
   3-Oxooctanoyl-CoA + H+ + Nicotinamide adenine dinucleotide - reduced ⇌ (S)-3-Hydroxyoctanoyl-CoA + Nicotinamide adenine dinucleotide  (cytosol)
   Genes: SEED_fig_6666666_304729_peg_1601 or SEED_fig_6666666_304729_peg_2706

27. 3-hydroxyacyl-CoA dehydrogenase (3-oxooctanoyl-CoA), EC 1.1.1.35
   (S)-3-Hydroxyoctanoyl-CoA + Nicotinamide adenine dinucleotide → 3-Oxooctanoyl-CoA + H+ + Nicotinamide adenine dinucleotide - reduced  (cytosol)
   Genes: SEED_fig_6666666_304729_peg_1601 or SEED_fig_6666666_304729_peg_2301 or SEED_fig_6666666_304729_peg_2706

28. Acetyl-CoA C-acyltransferase (octanoyl-CoA) (r), EC 2.3.1.9
   Acetyl-CoA + Octanoyl-CoA (n-C8:0CoA) ⇌ 3-Oxodecanoyl-CoA + Coenzyme A  (cytosol)
   Genes: SEED_fig_6666666_304729_peg_1600 or SEED_fig_6666666_304729_peg_2705

29. 3-hydroxyacyl-CoA dehydrogenase (3-oxodecanoyl-CoA), EC 1.1.1.35
   3-Oxodecanoyl-CoA + H+ + Nicotinamide adenine dinucleotide - reduced ⇌ (S)-3-Hydroxydecanoyl-CoA + Nicotinamide adenine dinucleotide  (cytosol)
   Genes: SEED_fig_6666666_304729_peg_1601 or SEED_fig_6666666_304729_peg_2706

30. 3-hydroxyacyl-CoA dehydratase (3-hydroxydecanoyl-CoA), EC 4.2.1.74
   (S)-3-Hydroxydecanoyl-CoA ⇌ Trans-Dec-2-enoyl-CoA + H2O  (cytosol)
   Genes: SEED_fig_6666666_304729_peg_1601 or SEED_fig_6666666_304729_peg_2706

31. Acyl-CoA dehydrogenase (decanoyl-CoA), EC 1.3.99.3
   Decanoyl-CoA (n-C10:0CoA) + Flavin adenine dinucleotide oxidized ⇌ Trans-Dec-2-enoyl-CoA + Flavin adenine dinucleotide reduced  (cytosol)
   Genes: SEED_fig_6666666_304729_peg_1870 or SEED_fig_6666666_304729_peg_3654

32. 3-hydroxyacyl-CoA dehydrogenase (3-oxodecanoyl-CoA), EC 1.1.1.35
   (S)-3-Hydroxydecanoyl-CoA + Nicotinamide adenine dinucleotide → 3-Oxodecanoyl-CoA + H+ + Nicotinamide adenine dinucleotide - reduced  (cytosol)
   Genes: SEED_fig_6666666_304729_peg_1601 or SEED_fig_6666666_304729_peg_2301 or SEED_fig_6666666_304729_peg_2706

33. Acetyl-CoA C-acyltransferase (dodecanoyl-CoA) (r), EC 2.3.1.9
   Acetyl-CoA + Dodecanoyl-CoA (n-C12:0CoA) ⇌ 3-Oxotetradecanoyl-CoA + Coenzyme A  (cytosol)
   Genes: SEED_fig_6666666_304729_peg_1600 or SEED_fig_6666666_304729_peg_2705

34. 3-hydroxyacyl-CoA dehydrogenase (3-oxotetradecanoyl-CoA), EC 1.1.1.35
   3-Oxotetradecanoyl-CoA + H+ + Nicotinamide adenine dinucleotide - reduced ⇌ (S)-3-Hydroxytetradecanoyl-CoA + Nicotinamide adenine dinucleotide  (cytosol)
   Genes: SEED_fig_6666666_304729_peg_1601 or SEED_fig_6666666_304729_peg_2706

35. 3-hydroxyacyl-CoA dehydrogenase (3-oxotetradecanoyl-CoA), EC 1.1.1.35
   (S)-3-Hydroxytetradecanoyl-CoA + Nicotinamide adenine dinucleotide → 3-Oxotetradecanoyl-CoA + H+ + Nicotinamide adenine dinucleotide - reduced  (cytosol)
   Genes: SEED_fig_6666666_304729_peg_1601 or SEED_fig_6666666_304729_peg_2301 or SEED_fig_6666666_304729_peg_2706

36. Acetyl-CoA C-acyltransferase (tetradecanoyl-CoA) (r), EC 2.3.1.9
   Acetyl-CoA + Tetradecanoyl-CoA (n-C14:0CoA) ⇌ 3-Oxohexadecanoyl-CoA + Coenzyme A  (cytosol)
   Genes: SEED_fig_6666666_304729_peg_1600 or SEED_fig_6666666_304729_peg_2705

37. 3-hydroxyacyl-CoA dehydrogenase (3-oxohexadecanoyl-CoA), EC 1.1.1.35
   3-Oxohexadecanoyl-CoA + H+ + Nicotinamide adenine dinucleotide - reduced ⇌ (S)-3-Hydroxyhexadecanoyl-CoA + Nicotinamide adenine dinucleotide  (cytosol)
   Genes: SEED_fig_6666666_304729_peg_1601 or SEED_fig_6666666_304729_peg_2706

38. 3-hydroxyacyl-CoA dehydrogenase (3-oxohexadecanoyl-CoA), EC 1.1.1.35
   (S)-3-Hydroxyhexadecanoyl-CoA + Nicotinamide adenine dinucleotide → 3-Oxohexadecanoyl-CoA + H+ + Nicotinamide adenine dinucleotide - reduced  (cytosol)
   Genes: SEED_fig_6666666_304729_peg_1601 or SEED_fig_6666666_304729_peg_2301 or SEED_fig_6666666_304729_peg_2706

39. Acetyl-CoA acyltransferase (hexadecanoyl-CoA), (r)
   3-Oxooctadecanoyl-CoA + Coenzyme A ⇌ Acetyl-CoA + Palmitoyl-CoA (n-C16:0CoA)  (cytosol)
   Genes: SEED_fig_6666666_304729_peg_1600 or SEED_fig_6666666_304729_peg_2705

40. Acetyl-CoA carboxylase, EC 6.4.1.2
   Acetyl-CoA + ATP + Bicarbonate → ADP + H+ + Malonyl-CoA + Phosphate  (cytosol)
   Genes: (SEED_fig_6666666_304729_peg_3109 and SEED_fig_6666666_304729_peg_3110 and SEED_fig_6666666_304729_peg_3666) or (SEED_fig_6666666_304729_peg_1704 and SEED_fig_6666666_304729_peg_3109 and SEED_fig_6666666_304729_peg_3110 and SEED_fig_6666666_304729_peg_3666)

41. Malonyl-CoA-ACP transacylase, EC 2.3.1.86
   Acyl carrier protein + Malonyl-CoA ⇌ Coenzyme A + Malonyl-[acyl-carrier protein]  (cytosol)
   Genes: SEED_fig_6666666_304729_peg_626 or (SEED_fig_6666666_304729_peg_626 and SEED_fig_6666666_304729_peg_628)

42. Fatty acid biosynthesis (n-C12:0)
   Acetoacetyl-ACP + 14 H+ + 4 Malonyl-[acyl-carrier protein] + 10 Nicotinamide adenine dinucleotide phosphate - reduced → 4 Acyl carrier protein + 4 CO2 + Dodecanoyl-ACP (n-C12:0ACP) + 5 H2O + 10 Nicotinamide adenine dinucleotide phosphate  (cytosol)
   Genes: (SEED_fig_6666666_304729_peg_1841 and SEED_fig_6666666_304729_peg_2717 and SEED_fig_6666666_304729_peg_627) or (SEED_fig_6666666_304729_peg_1841 and SEED_fig_6666666_304729_peg_627 and SEED_fig_6666666_304729_peg_629) or (SEED_fig_6666666_304729_peg_2717 and SEED_fig_6666666_304729_peg_3671 and SEED_fig_6666666_304729_peg_627) or (SEED_fig_6666666_304729_peg_3671 and SEED_fig_6666666_304729_peg_627 and SEED_fig_6666666_304729_peg_629)

43. Acetyl-CoA ACP transacylase, EC 2.3.1.86
   Acyl carrier protein + Acetyl-CoA ⇌ Acetyl-ACP + Coenzyme A  (cytosol)
   Genes: SEED_fig_6666666_304729_peg_625 or SEED_fig_6666666_304729_peg_987 or (SEED_fig_6666666_304729_peg_625 and SEED_fig_6666666_304729_peg_628)

44. Beta-ketoacyl-ACP synthase, EC 2.3.1.86
   Acetyl-ACP + H+ + Malonyl-[acyl-carrier protein] → Acyl carrier protein + Acetoacetyl-ACP + CO2  (cytosol)
   Genes: SEED_fig_6666666_304729_peg_2717 or SEED_fig_6666666_304729_peg_629 or SEED_fig_6666666_304729_peg_987

45. Fatty acid biosynthesis (n-C14:0)
   Acetoacetyl-ACP + 17 H+ + 5 Malonyl-[acyl-carrier protein] + 12 Nicotinamide adenine dinucleotide phosphate - reduced → 5 Acyl carrier protein + 5 CO2 + 6 H2O + Myristoyl-ACP (n-C14:0ACP) + 12 Nicotinamide adenine dinucleotide phosphate  (cytosol)
   Genes: SEED_fig_6666666_304729_peg_3607 or (SEED_fig_6666666_304729_peg_1841 and SEED_fig_6666666_304729_peg_2717 and SEED_fig_6666666_304729_peg_627) or (SEED_fig_6666666_304729_peg_1841 and SEED_fig_6666666_304729_peg_627 and SEED_fig_6666666_304729_peg_629) or (SEED_fig_6666666_304729_peg_2717 and SEED_fig_6666666_304729_peg_3671 and SEED_fig_6666666_304729_peg_627) or (SEED_fig_6666666_304729_peg_3671 and SEED_fig_6666666_304729_peg_627 and SEED_fig_6666666_304729_peg_629)

46. Phosphatidic acid synthase (Ecoli)
   Glycerol 3-phosphate + 0.14 Cis-hexadec-9-enoyl-[acyl-carrier protein] (n-C16:1) + 0.04 Myristoyl-ACP (n-C14:0ACP) + Cis-octadec-11-enoyl-[acyl-carrier protein] (n-C18:1) + 0.72 Palmitoyl-ACP (n-C16:0ACP) + 0.1 Cis-tetradec-7-enoyl-[acyl-carrier protein] (n-C14:1) → 2 Acyl carrier protein + 0.02 Phosphatidate (E.coli)  (cytosol)
   Genes: SEED_fig_6666666_304729_peg_3048 and SEED_fig_6666666_304729_peg_835

47. CDP-Diacylglycerol synthetase (Ecoli)
   CTP + H+ + 0.02 Phosphatidate (E.coli) ⇌ Diphosphate + 0.02 CDPdiacylglycerol (E coli)  (cytosol)
   Genes: SEED_fig_6666666_304729_peg_3677

48. Phosphatidylglycerol synthase (Ecoli)
   Glycerol 3-phosphate + 0.02 CDPdiacylglycerol (E coli) ⇌ CMP + H+ + 0.02 Phosphatidylglycerophosphate (Ecoli)  (cytosol)
   Genes: SEED_fig_6666666_304729_peg_3331

49. Phosphatidylglycerol phosphate phosphatase (Ecoli), EC 3.1.3.27
   H2O + 0.02 Phosphatidylglycerophosphate (Ecoli) → Phosphate + 0.02 Phosphatidylglycerol (Ecoli)  (cytosol)
   Genes: SEED_fig_6666666_304729_peg_377

50. Phosphatidylserine syntase (Ecoli)
   L-Serine + 0.02 CDPdiacylglycerol (E coli) ⇌ CMP + H+ + 0.02 Phosphatidylserine (Ecoli)  (cytosol)
   Genes: SEED_fig_6666666_304729_peg_3081

51. Phosphatidylserine decarboxylase (Ecoli), EC 4.1.1.65
   H+ + 0.02 Phosphatidylserine (Ecoli) → CO2 + 0.02 Phosphatidylethanolamine (ecoli)  (cytosol)
   Genes: SEED_fig_6666666_304729_peg_3184

52. Fatty acid biosynthesis (n-C14:1)
   Acetoacetyl-ACP + 16 H+ + 5 Malonyl-[acyl-carrier protein] + 11 Nicotinamide adenine dinucleotide phosphate - reduced → 5 Acyl carrier protein + 5 CO2 + 6 H2O + 11 Nicotinamide adenine dinucleotide phosphate + Cis-tetradec-7-enoyl-[acyl-carrier protein] (n-C14:1)  (cytosol)
   Genes: SEED_fig_6666666_304729_peg_1841 and SEED_fig_6666666_304729_peg_2717 and SEED_fig_6666666_304729_peg_3671 and SEED_fig_6666666_304729_peg_627

53. Fatty acid biosynthesis (n-C16:0)
   Acetoacetyl-ACP + 20 H+ + 6 Malonyl-[acyl-carrier protein] + 14 Nicotinamide adenine dinucleotide phosphate - reduced → 6 Acyl carrier protein + 6 CO2 + 7 H2O + 14 Nicotinamide adenine dinucleotide phosphate + Palmitoyl-ACP (n-C16:0ACP)  (cytosol)
   Genes: SEED_fig_6666666_304729_peg_3607 or (SEED_fig_6666666_304729_peg_1841 and SEED_fig_6666666_304729_peg_2717 and SEED_fig_6666666_304729_peg_627) or (SEED_fig_6666666_304729_peg_1841 and SEED_fig_6666666_304729_peg_627 and SEED_fig_6666666_304729_peg_629) or (SEED_fig_6666666_304729_peg_2717 and SEED_fig_6666666_304729_peg_3671 and SEED_fig_6666666_304729_peg_627) or (SEED_fig_6666666_304729_peg_3671 and SEED_fig_6666666_304729_peg_627 and SEED_fig_6666666_304729_peg_629)

54. Fatty acid biosynthesis (n-C16:1)
   Acetoacetyl-ACP + 19 H+ + 6 Malonyl-[acyl-carrier protein] + 13 Nicotinamide adenine dinucleotide phosphate - reduced → 6 Acyl carrier protein + 6 CO2 + 7 H2O + Cis-hexadec-9-enoyl-[acyl-carrier protein] (n-C16:1) + 13 Nicotinamide adenine dinucleotide phosphate  (cytosol)
   Genes: SEED_fig_6666666_304729_peg_1841 and SEED_fig_6666666_304729_peg_2717 and SEED_fig_6666666_304729_peg_3671 and SEED_fig_6666666_304729_peg_627

55. Fatty acid biosynthesis (n-C18:1)
   Acetoacetyl-ACP + 22 H+ + 7 Malonyl-[acyl-carrier protein] + 15 Nicotinamide adenine dinucleotide phosphate - reduced → 7 Acyl carrier protein + 7 CO2 + 8 H2O + 15 Nicotinamide adenine dinucleotide phosphate + Cis-octadec-11-enoyl-[acyl-carrier protein] (n-C18:1)  (cytosol)
   Genes: SEED_fig_6666666_304729_peg_3607 or (SEED_fig_6666666_304729_peg_1841 and SEED_fig_6666666_304729_peg_2717 and SEED_fig_6666666_304729_peg_3671 and SEED_fig_6666666_304729_peg_627 and SEED_fig_6666666_304729_peg_629)

56. 3-hydroxy-myristoyl-ACP synthesis
   Dodecanoyl-ACP (n-C12:0ACP) + 2 H+ + Malonyl-[acyl-carrier protein] + Nicotinamide adenine dinucleotide phosphate - reduced → (R)-3-Hydroxytetradecanoyl-[acyl-carrier protein] + Acyl carrier protein + CO2 + Nicotinamide adenine dinucleotide phosphate  (cytosol)
   Genes: SEED_fig_6666666_304729_peg_987 or (SEED_fig_6666666_304729_peg_2717 and SEED_fig_6666666_304729_peg_627) or (SEED_fig_6666666_304729_peg_3607 and SEED_fig_6666666_304729_peg_987) or (SEED_fig_6666666_304729_peg_627 and SEED_fig_6666666_304729_peg_629)

57. Beta-ketoacyl-ACP synthase (2), EC 2.3.1.180
   Acetyl-CoA + H+ + Malonyl-[acyl-carrier protein] → Acetoacetyl-ACP + CO2 + Coenzyme A  (cytosol)
   Genes: SEED_fig_6666666_304729_peg_625 or SEED_fig_6666666_304729_peg_987

58. Malonyl-ACP decarboxylase, EC 4.1.1.87
   H+ + Malonyl-[acyl-carrier protein] → Acetyl-ACP + CO2  (cytosol)
   Genes: SEED_fig_6666666_304729_peg_2717 or SEED_fig_6666666_304729_peg_987

59. Acetyl-CoA C-acyltransferase (decanoyl-CoA) (r), EC 2.3.1.9
   3-Oxododecanoyl-CoA + Coenzyme A → Acetyl-CoA + Decanoyl-CoA (n-C10:0CoA)  (cytosol)
   Genes: SEED_fig_6666666_304729_peg_1600 or SEED_fig_6666666_304729_peg_2705

60. 3-hydroxyacyl-CoA dehydrogenase (3-oxododecanoyl-CoA), EC 1.1.1.35
   3-Oxododecanoyl-CoA + H+ + Nicotinamide adenine dinucleotide - reduced ⇌ (S)-3-Hydroxydodecanoyl-CoA + Nicotinamide adenine dinucleotide  (cytosol)
   Genes: SEED_fig_6666666_304729_peg_1601 or SEED_fig_6666666_304729_peg_2706

61. 3-hydroxyacyl-CoA dehydrogenase (3-oxododecanoyl-CoA), EC 1.1.1.35
   (S)-3-Hydroxydodecanoyl-CoA + Nicotinamide adenine dinucleotide → 3-Oxododecanoyl-CoA + H+ + Nicotinamide adenine dinucleotide - reduced  (cytosol)
   Genes: SEED_fig_6666666_304729_peg_1601 or SEED_fig_6666666_304729_peg_2301 or SEED_fig_6666666_304729_peg_2706

62. 3-hydroxyacyl-CoA dehydrogenase (3-oxooctadecanoyl-CoA), peroxisomal, EC 1.1.1.35
   3-Oxooctadecanoyl-CoA + H+ + Nicotinamide adenine dinucleotide - reduced ⇌ (S)-3-Hydroxyoctadecanoyl-CoA + Nicotinamide adenine dinucleotide  (cytosol)
   Genes: SEED_fig_6666666_304729_peg_1601 or SEED_fig_6666666_304729_peg_2706

63. 3-hydroxyacyl-CoA dehydrogenase (3-oxooctadecanoyl-CoA), EC 1.1.1.35
   (S)-3-Hydroxyoctadecanoyl-CoA + Nicotinamide adenine dinucleotide → 3-Oxooctadecanoyl-CoA + H+ + Nicotinamide adenine dinucleotide - reduced  (cytosol)
   Genes: SEED_fig_6666666_304729_peg_1601 or SEED_fig_6666666_304729_peg_2301 or SEED_fig_6666666_304729_peg_2706

Genes: SEED_fig_6666666_304729_peg_1600, SEED_fig_6666666_304729_peg_2705, SEED_fig_6666666_304729_peg_3109, SEED_fig_6666666_304729_peg_3110, SEED_fig_6666666_304729_peg_3666, SEED_fig_6666666_304729_peg_1704, SEED_fig_6666666_304729_peg_1870, SEED_fig_6666666_304729_peg_2489, SEED_fig_6666666_304729_peg_3654, SEED_fig_6666666_304729_peg_625, SEED_fig_6666666_304729_peg_987, SEED_fig_6666666_304729_peg_628, SEED_fig_6666666_304729_peg_1841, SEED_fig_6666666_304729_peg_2717, SEED_fig_6666666_304729_peg_627, SEED_fig_6666666_304729_peg_629, SEED_fig_6666666_304729_peg_3671, SEED_fig_6666666_304729_peg_3607, SEED_fig_6666666_304729_peg_1601, SEED_fig_6666666_304729_peg_2301, SEED_fig_6666666_304729_peg_3677, SEED_fig_6666666_304729_peg_2706, SEED_fig_6666666_304729_peg_2488, SEED_fig_6666666_304729_peg_626, SEED_fig_6666666_304729_peg_3048, SEED_fig_6666666_304729_peg_835, SEED_fig_6666666_304729_peg_377, SEED_fig_6666666_304729_peg_3331, SEED_fig_6666666_304729_peg_3184, SEED_fig_6666666_304729_peg_3081